Organism: Mus musculus
Category: Metabolite Pathway / Metabolic

Reactions among these elements
1. Dihydroxyacetone phosphate + NADH => Glycerol 3-phosphate + NAD; catalyst: Glycerol-3-phosphate dehydrogenase [NAD(+)], cytoplasmic (Gpd1)
2. γ-Linolenoyl-CoA + Glycerol 3-phosphate => Coenzyme A + LysoPA(18:3(6Z,9Z,12Z)/0:0); catalyst: Glycerol-3-phosphate acyltransferase (Gpam)
3. LysoPA(18:3(6Z,9Z,12Z)/0:0) + Tetracosanoyl-CoA   => Coenzyme A + PA(18:3(6Z,9Z,12Z)/24:0); catalyst: 1-Acyl-sn-glycerol-3-phosphate acyltransferase (Agpat2)
4. PA(18:3(6Z,9Z,12Z)/24:0) + Water => DG(18:3(6Z,9Z,12Z)/24:0/0:0) + Phosphate; catalyst: Phosphatidate phosphatase (Lpin1)
5. DG(18:3(6Z,9Z,12Z)/24:0/0:0) + Docosahexaenoyl-CoA => TG(18:3(6Z,9Z,12Z)/24:0/22:6(4Z,7Z,10Z,13Z,16Z,19Z)) + Coenzyme A; catalyst: Diacylglycerol O-acyltransferase

Proteins
Glycerol-3-phosphate dehydrogenase [NAD(+)], cytoplasmic (Gpd1, P13707); Glycerol-3-phosphate dehydrogenase [NAD(+)], cytoplasmic (Gpd1, Q5DTS5); Glycerol-3-phosphate acyltransferase; 1-acyl-sn-glycerol-3-phosphate acyltransferase

Genes in the diagram
Gpam, Agpat1, Lpin1, Dgat1

Metabolites
Coenzyme A; DG(18:3(6Z,9Z,12Z)/24:0/0:0); Dihydroxyacetone phosphate; Docosahexaenoyl-CoA; Glycerol 3-phosphate; Hydrogen Ion; LysoPA(18:3(6Z,9Z,12Z)/0:0); NAD; NADH; PA(18:3(6Z,9Z,12Z)/24:0); Phosphate; Tetracosanoyl-CoA  ; TG(18:3(6Z,9Z,12Z)/24:0/22:6(4Z,7Z,10Z,13Z,16Z,19Z)); Water; γ-Linolenoyl-CoA

Summary
A triglyceride (TG, triacylglycerol, TAG, or triacylglyceride) is an ester derived from glycerol and three fatty acids. Triglycerides are the main constituents of body fat in humans and other animals, as well as vegetable fat. They are also present in the blood to enable the bidirectional transference of adipose fat and blood glucose from the liver, and are a major component of human skin oils. (Wikipedia) De novo biosynthesis of triglycerides is also known as the phosphatidic acid pathway, and it is mainly associated with the liver and adipose tissue. All membrane-localized enzymes are coloured dark green in the image. First, dihydroxyacetone phosphate (or glycerone phosphate) from glycolysis is used by the cytosolic enzyme glycerol-3-phosphate dehydrogenase [NAD(+)] to synthesize sn-glycerol 3-phosphate. Second, the mitochondrial outer membrane enzyme glycerol-3-phosphate acyltransferase esterifies an acyl-group to the sn-1 position of sn-glycerol 3-phosphate to form 1-acyl-sn-glycerol 3-phosphate (lysophosphatidic acid or LPA). The next three steps are localized to the endoplasmic reticulum membrane. The enzyme 1-acyl-sn-glycerol-3-phosphate acyltransferase converts LPA into phosphatidic acid (1,2-diacyl-sn-glycerol 3-phosphate) by esterifying an acyl-group to the sn-2 position of the glycerol backbone. Next, magnesium-dependent phosphatidate phosphatase catalyzes the conversion of phosphatidic acid into diacylglycerol. Last, the enzyme diacylglycerol O-acyltransferase synthesizes triacylglycerol from diacylglycerol and a fatty acyl-CoA.

References
PMID 3027100, PMID 3755721, PMID 3015943, PMID 1721057, PMID 16682971, PMID 16141072, PMID 9299423, PMID 14656967, PMID 15367102, PMID 11792863, PMID 11138012, PMID 9789033

Pathway: De Novo Triacylglycerol Biosynthesis TG(18:3(6Z,9Z,12Z)/24:0/22:6(4Z,7Z,10Z,13Z,16Z,19Z)) (SMP0137719)